Transport, Inner Membrane in an organism or community that the file does not name (part 2 of 3)
Subsystem of P1_H8 (Mvgnu/glyclact), a genome-scale metabolic model of an organism or community that the file does not name. It holds 382 reactions and 317 genes.
The model file names no subsystems; reactions are grouped by the subsystem or pathway that their identifiers have in BiGG, VMH, KEGG or MetaCyc, so a group may be only a fragment of its pathway.

141. D-galactose transport in via proton symport (periplasm) (GALt2pp)
   D-Galactose [periplasm] + H+ [periplasm] => D-Galactose [cytosol] + H+ [cytosol]
   Genes: BDPDOBOL_01306

142. D-Glucosamine 6-phosphate transport via phosphate antiport (periplasm) (GAM6Pt6_2pp)
   D-Glucosamine 6-phosphate [periplasm] + 2 Phosphate [cytosol] => D-Glucosamine 6-phosphate [cytosol] + 2 Phosphate [periplasm]
   Genes: BDPDOBOL_02740

143. D-gluconate transport via proton symport, reversible (periplasm) (GLCNt2rpp)
   D-Gluconate [periplasm] + H+ [periplasm] => D-Gluconate [cytosol] + H+ [cytosol]
   Genes: BDPDOBOL_02751 or BDPDOBOL_02924 or BDPDOBOL_02939

144. D-glucarate transport via proton symport, reversible (periplasm) (GLCRt2rpp)
   D-Glucarate [periplasm] + H+ [periplasm] => D-Glucarate [cytosol] + H+ [cytosol]
   Genes: BDPDOBOL_01074 or BDPDOBOL_01425 or BDPDOBOL_02141

145. D-glucuronate transport via proton symport, reversible (periplasm) (GLCURt2rpp)
   D-Glucuronate [periplasm] + H+ [periplasm] => D-Glucuronate [cytosol] + H+ [cytosol]
   Genes: BDPDOBOL_01099 or BDPDOBOL_03172 or BDPDOBOL_03195 or BDPDOBOL_03353

146. D-glucose transport via ABC system (periplasm) (GLCabcpp), EC 3.6.3.17
   ATP [cytosol] + D-Glucose [periplasm] + H2O [cytosol] => ADP [cytosol] + D-Glucose [cytosol] + H+ [cytosol] + Phosphate [cytosol]
   Genes: BDPDOBOL_01367 or (BDPDOBOL_00158 and BDPDOBOL_00160) or (BDPDOBOL_00159 and BDPDOBOL_00160) or (BDPDOBOL_00158 and BDPDOBOL_00159 and BDPDOBOL_00160)

147. D-glucose transport in via proton symport (periplasm) (GLCt2pp)
   D-Glucose [periplasm] + H+ [periplasm] => D-Glucose [cytosol] + H+ [cytosol]
   Genes: BDPDOBOL_01306

148. L-glutamine transport via ABC system (periplasm) (GLNabcpp), EC 3.6.3.21
   ATP [cytosol] + L-Glutamine [periplasm] + H2O [cytosol] => ADP [cytosol] + L-Glutamine [cytosol] + H+ [cytosol] + Phosphate [cytosol]
   Genes: BDPDOBOL_02292 or (BDPDOBOL_03896 and BDPDOBOL_03897 and BDPDOBOL_03898)

149. 4-aminobutyrate/glutamate antiport (periplasm) (GLUABUTt7pp)
   4-Aminobutanoate [cytosol] + L-Glutamate [periplasm] <=> 4-Aminobutanoate [periplasm] + L-Glutamate [cytosol]

150. L-glutamate transport via ABC system (periplasm) (GLUabcpp), EC 3.6.3.21
   ATP [cytosol] + L-Glutamate [periplasm] + H2O [cytosol] => ADP [cytosol] + L-Glutamate [cytosol] + H+ [cytosol] + Phosphate [cytosol]
   Genes: BDPDOBOL_02293 or (BDPDOBOL_01925 and BDPDOBOL_01927 and BDPDOBOL_01928) or (BDPDOBOL_01927 and BDPDOBOL_01928 and BDPDOBOL_01929) or (BDPDOBOL_00922 and BDPDOBOL_00923 and BDPDOBOL_00924 and BDPDOBOL_00925) or (BDPDOBOL_01925 and BDPDOBOL_01927 and BDPDOBOL_01928 and BDPDOBOL_01929)

151. L-glutamate transport via proton symport, reversible (periplasm) (GLUt2rpp)
   L-Glutamate [periplasm] + H+ [periplasm] => L-Glutamate [cytosol] + H+ [cytosol]
   Genes: BDPDOBOL_03387

152. Glyceraldehyde facilitated diffusion (periplasm) (GLYALDtpp)
   D-Glyceraldehyde [periplasm] <=> D-Glyceraldehyde [cytosol]
   Genes: BDPDOBOL_04180

153. Sn-Glycerol 2-phosphate transport via ABC system (periplasm) (GLYC2Pabcpp)
   ATP [cytosol] + Glycerol 2-phosphate [periplasm] + H2O [cytosol] => ADP [cytosol] + Glycerol 2-phosphate [cytosol] + H+ [cytosol] + Phosphate [cytosol]
   Genes: BDPDOBOL_02911 and BDPDOBOL_02912 and BDPDOBOL_02913 and BDPDOBOL_02914

154. Sn-Glycerol 3-phosphate transport via ABC system (periplasm) (GLYC3Pabcpp), EC 3.6.3.20
   ATP [cytosol] + Glycerol 3-phosphate [periplasm] + H2O [cytosol] => ADP [cytosol] + Glycerol 3-phosphate [cytosol] + H+ [cytosol] + Phosphate [cytosol]
   Genes: (BDPDOBOL_00665 and BDPDOBOL_01367 and BDPDOBOL_02911) or (BDPDOBOL_02911 and BDPDOBOL_02912 and BDPDOBOL_02913 and BDPDOBOL_02914)

155. Glycerol-3-phosphate : phosphate antiporter (periplasm) (GLYC3Pt6pp)
   Glycerol 3-phosphate [periplasm] + Phosphate [cytosol] => Glycerol 3-phosphate [cytosol] + Phosphate [periplasm]
   Genes: BDPDOBOL_00100

156. D-glycerate transport via proton symport, reversible (periplasm) (GLYCAt2rpp)
   (R)-Glycerate [periplasm] + H+ [periplasm] => (R)-Glycerate [cytosol] + H+ [cytosol]
   Genes: BDPDOBOL_01074 or BDPDOBOL_01425 or BDPDOBOL_02141

157. Glycolate transport via proton symport, reversible (periplasm) (GLYCLTt2rpp)
   Glycolate [periplasm] + H+ [periplasm] => Glycolate [cytosol] + H+ [cytosol]
   Genes: BDPDOBOL_02641

158. Glycolate transport via sodium symport (periplasm) (GLYCLTt4pp)
   Glycolate [periplasm] + Sodium [periplasm] => Glycolate [cytosol] + Sodium [cytosol]
   Genes: BDPDOBOL_03390

159. Glycerol transport via channel (periplasm) (GLYCtpp)
   Glycerol [cytosol] <=> Glycerol [periplasm]
   Genes: BDPDOBOL_04180 (can also be spontaneous)

160. Guanine transport in via proton symport (periplasm) (GUAt2pp)
   Guanine [periplasm] + H+ [periplasm] => Guanine [cytosol] + H+ [cytosol]
   Genes: BDPDOBOL_02687

161. Guanine transport via diffusion (periplasm) (GUAtpp)
   Guanine [periplasm] <=> Guanine [cytosol]
   Genes: BDPDOBOL_03395

162. L-gulonate transport (GULNLtpp)
   L-gulonate [periplasm] + H+ [periplasm] => L-gulonate [cytosol] + H+ [cytosol]

163. H2O transport via diffusion (periplasm) (H2Otpp)
   H2O [periplasm] <=> H2O [cytosol]
   Genes: BDPDOBOL_03138 (can also be spontaneous)

164. 3-hydroxycinnamic acid transport via proton symport, reversible (periplasm) (HCINNMt2rpp)
   3-hydroxycinnamic acid [periplasm] + H+ [periplasm] => 3-hydroxycinnamic acid [cytosol] + H+ [cytosol]

165. L-histidine transport via ABC system (periplasm) (HISabcpp), EC 3.6.3.21
   ATP [cytosol] + H2O [cytosol] + L-Histidine [periplasm] => ADP [cytosol] + H+ [cytosol] + L-Histidine [cytosol] + Phosphate [cytosol]
   Genes: (BDPDOBOL_00735 and BDPDOBOL_00870) or (BDPDOBOL_00045 and BDPDOBOL_00046 and BDPDOBOL_00047 and BDPDOBOL_00048) or (BDPDOBOL_00922 and BDPDOBOL_00923 and BDPDOBOL_00924 and BDPDOBOL_00925)

166. L-histidine reversible transport via proton symport (periplasm) (HISt2rpp)
   H+ [periplasm] + L-Histidine [periplasm] => H+ [cytosol] + L-Histidine [cytosol]
   Genes: BDPDOBOL_01591 or BDPDOBOL_02888

167. L-homoserineserine efflux via proton symport (HOMt2pp)
   H+ [periplasm] + L-Homoserine [cytosol] => H+ [cytosol] + L-Homoserine [periplasm]
   Genes: BDPDOBOL_00551 or BDPDOBOL_03900 or BDPDOBOL_03947

168. 3-(3-hydroxyphenyl)propionate transport via proton symport, reversible (periplasm) (HPPPNt2rpp)
   3-(3-hydroxy-phenyl)propionate [periplasm] + H+ [periplasm] => 3-(3-hydroxy-phenyl)propionate [cytosol] + H+ [cytosol]

169. Hypoxanthine transport (periplasm) (HYXNtpp)
   Hypoxanthine [periplasm] <=> Hypoxanthine [cytosol]
   Genes: BDPDOBOL_03395

170. Isocitrate transport periplasm (ICITtupp)
   Isocitrate [periplasm] => Isocitrate [cytosol]

171. L-idonate transport via proton symport, reversible (periplasm) (IDONt2rpp), EC 3.6.3
   H+ [periplasm] + L-Idonate [periplasm] => H+ [cytosol] + L-Idonate [cytosol]

172. Indole transport via proton symport, irreversible (periplasm) (INDOLEt2pp)
   H+ [periplasm] + Indole [periplasm] => H+ [cytosol] + Indole [cytosol]
   Genes: BDPDOBOL_02108 or BDPDOBOL_02727 or (BDPDOBOL_00927 and BDPDOBOL_00928) or (BDPDOBOL_00928 and BDPDOBOL_01154) or (BDPDOBOL_00927 and BDPDOBOL_00928 and BDPDOBOL_01154)

173. Indole transport via proton symport, reversible (periplasm) (INDOLEt2rpp)
   H+ [periplasm] + Indole [periplasm] => H+ [cytosol] + Indole [cytosol]
   Genes: BDPDOBOL_01045

174. Isethionate transport via ABC system (periplasm) (ISETACabcpp)
   ATP [cytosol] + H2O [cytosol] + Isethionic acid [periplasm] => ADP [cytosol] + H+ [cytosol] + Isethionic acid [cytosol] + Phosphate [cytosol]
   Genes: BDPDOBOL_00787 or BDPDOBOL_02597 or BDPDOBOL_03080 or (BDPDOBOL_03080 and BDPDOBOL_03082) or (BDPDOBOL_03080 and BDPDOBOL_03083) or (BDPDOBOL_02226 and BDPDOBOL_02227 and BDPDOBOL_02228) or (BDPDOBOL_03080 and BDPDOBOL_03082 and BDPDOBOL_03083)

175. L-alanyl-D-glutamate transport in via proton symport (periplasm) (LALADGLUtpp)
   L-alanine-D-glutamate [periplasm] + H+ [periplasm] => L-alanine-D-glutamate [cytosol] + H+ [cytosol]
   Genes: BDPDOBOL_04204

176. L-alanyl-L-glutamate transport in via proton symport (periplasm) (LALALGLUtpp)
   L-alanine-L-glutamate [periplasm] + H+ [periplasm] => L-alanine-L-glutamate [cytosol] + H+ [cytosol]
   Genes: BDPDOBOL_04204

177. L-cysteate transport via ABC system (periplasm) (LCYSTabcpp)
   L-Cysteate [periplasm] + ATP [cytosol] + H2O [cytosol] => L-Cysteate [cytosol] + ADP [cytosol] + H+ [cytosol] + Phosphate [cytosol]

178. Lipoate transport via proton symport (periplasm) (LIPOt2pp)
   H+ [periplasm] + Lipoate [periplasm] => H+ [cytosol] + Lipoate [cytosol]

179. L-Lyxose transport via proton symport (periplasm) (LYXt2pp)
   H+ [periplasm] + L-Lyxose [periplasm] => H+ [cytosol] + L-Lyxose [cytosol]
   Genes: BDPDOBOL_04035

180. L-lactate reversible transport via proton symport (periplasm) (L_LACt2rpp)
   H+ [periplasm] + L-Lactate [periplasm] => H+ [cytosol] + L-Lactate [cytosol]
   Genes: BDPDOBOL_02641

181. D-Malate transport via proton symport (2 H) (periplasm) (MALDt2_2pp)
   2 H+ [periplasm] + D-Malate [periplasm] => 2 H+ [cytosol] + D-Malate [cytosol]
   Genes: BDPDOBOL_02836

182. Maltohexaose transport via ABC system (periplasm) (MALTHXabcpp)
   ATP [cytosol] + H2O [cytosol] + Maltohexaose [periplasm] => ADP [cytosol] + H+ [cytosol] + Maltohexaose [cytosol] + Phosphate [cytosol]
   Genes: (BDPDOBOL_01367 and BDPDOBOL_03481 and BDPDOBOL_03483) or (BDPDOBOL_03480 and BDPDOBOL_03481 and BDPDOBOL_03482 and BDPDOBOL_03483)

183. Maltopentaose transport via ABC system (periplasm) (MALTPTabcpp)
   ATP [cytosol] + H2O [cytosol] + Maltopentaose [periplasm] => ADP [cytosol] + H+ [cytosol] + Maltopentaose [cytosol] + Phosphate [cytosol]
   Genes: (BDPDOBOL_01367 and BDPDOBOL_03481 and BDPDOBOL_03483) or (BDPDOBOL_03480 and BDPDOBOL_03481 and BDPDOBOL_03482 and BDPDOBOL_03483)

184. Maltotriose transport via ABC system (periplasm) (MALTTRabcpp), EC 3.6.3
   ATP [cytosol] + H2O [cytosol] + Maltotriose [periplasm] => ADP [cytosol] + H+ [cytosol] + Maltotriose [cytosol] + Phosphate [cytosol]
   Genes: (BDPDOBOL_01367 and BDPDOBOL_03481 and BDPDOBOL_03483) or (BDPDOBOL_03480 and BDPDOBOL_03481 and BDPDOBOL_03482 and BDPDOBOL_03483)

185. Maltotetraose transport via ABC system (periplasm) (MALTTTRabcpp), EC 3.6.3
   ATP [cytosol] + H2O [cytosol] + Maltotetraose [periplasm] => ADP [cytosol] + H+ [cytosol] + Maltotetraose [cytosol] + Phosphate [cytosol]
   Genes: (BDPDOBOL_01367 and BDPDOBOL_03481 and BDPDOBOL_03483) or (BDPDOBOL_03480 and BDPDOBOL_03481 and BDPDOBOL_03482 and BDPDOBOL_03483)

186. Maltose transport via ABC system (periplasm) (MALTabcpp), EC 3.6.3.19
   ATP [cytosol] + H2O [cytosol] + Maltose [periplasm] => ADP [cytosol] + H+ [cytosol] + Maltose [cytosol] + Phosphate [cytosol]
   Genes: (BDPDOBOL_01367 and BDPDOBOL_03481 and BDPDOBOL_03483) or (BDPDOBOL_03480 and BDPDOBOL_03481 and BDPDOBOL_03482 and BDPDOBOL_03483)

187. Malate transport via proton symport (2 H) (periplasm) (MALt2_2pp)
   2 H+ [periplasm] + L-Malate [periplasm] => 2 H+ [cytosol] + L-Malate [cytosol]
   Genes: BDPDOBOL_02836

188. Malate transport via proton symport (3 H) (periplasm) (MALt2_3pp)
   3 H+ [periplasm] + L-Malate [periplasm] => 3 H+ [cytosol] + L-Malate [cytosol]
   Genes: BDPDOBOL_00380 or BDPDOBOL_03528 or BDPDOBOL_04325

189. Mannose-6-phosphate transport via phosphate antiport (periplasm) (MAN6Pt6_2pp)
   D-Mannose 6-phosphate [periplasm] + 2 Phosphate [cytosol] => D-Mannose 6-phosphate [cytosol] + 2 Phosphate [periplasm]
   Genes: BDPDOBOL_02740

190. Methanol reversible transport via diffusion (periplasm) (MEOHtrpp)
   Methanol [periplasm] <=> Methanol [cytosol]
   Genes: none (spontaneous)

191. D-methionine transport via ABC system (periplasm) (METDabcpp)
   ATP [cytosol] + H2O [cytosol] + D-Methionine [periplasm] => ADP [cytosol] + H+ [cytosol] + D-Methionine [cytosol] + Phosphate [cytosol]
   Genes: BDPDOBOL_02073 or (BDPDOBOL_01509 and BDPDOBOL_01511) or (BDPDOBOL_02072 and BDPDOBOL_02898) or (BDPDOBOL_01509 and BDPDOBOL_01510 and BDPDOBOL_01511) or (BDPDOBOL_02072 and BDPDOBOL_02073 and BDPDOBOL_02074)

192. 1-O-methyl-Beta-D-glucuronate transport via proton symport (periplasm) (METGLCURt2pp)
   H+ [periplasm] + 1-O-methyl-Beta-D-glucuronate [periplasm] => H+ [cytosol] + 1-O-methyl-Beta-D-glucuronate [cytosol]
   Genes: BDPDOBOL_00414

193. L-methionine S-oxide transport via ABC system (periplasm) (METSOX1abcpp)
   ATP [cytosol] + H2O [cytosol] + L-Methionine Sulfoxide [periplasm] => ADP [cytosol] + H+ [cytosol] + L-Methionine Sulfoxide [cytosol] + Phosphate [cytosol]

194. L-methionine R-oxide transport via ABC system (periplasm) (METSOX2abcpp)
   ATP [cytosol] + H2O [cytosol] + L-methionine-R-sulfoxide [periplasm] => ADP [cytosol] + H+ [cytosol] + L-methionine-R-sulfoxide [cytosol] + Phosphate [cytosol]

195. Magnesium transport in via proton symport (periplasm) (MGt2pp)
   H+ [periplasm] + Magnesium [periplasm] => H+ [cytosol] + Magnesium [cytosol]
   Genes: BDPDOBOL_00687

196. S-methylmethionine permease (periplasm) (MMETt2pp)
   H+ [periplasm] + S-Methyl-L-methionine [periplasm] => H+ [cytosol] + S-Methyl-L-methionine [cytosol]
   Genes: BDPDOBOL_02247

197. Methanesulfonate transport via ABC system (periplasm) (MSO3abcpp)
   ATP [cytosol] + H2O [cytosol] + Methanesulfonate [periplasm] => ADP [cytosol] + H+ [cytosol] + Methanesulfonate [cytosol] + Phosphate [cytosol]
   Genes: BDPDOBOL_00787 or BDPDOBOL_02597 or BDPDOBOL_03080 or (BDPDOBOL_03080 and BDPDOBOL_03082) or (BDPDOBOL_03080 and BDPDOBOL_03083) or (BDPDOBOL_03080 and BDPDOBOL_03082 and BDPDOBOL_03083)

198. Passive diffusion (M_XYLtpp)
   M-Xylene [periplasm] <=> M-Xylene [cytosol]

199. Nitrogen exchange, diffusion (periplasm) (N2trpp)
   Nitrogen [periplasm] <=> Nitrogen [cytosol]

200. Nicotinic acid uptake (periplasm) (NACtpp)
   Nicotinate [periplasm] => Nicotinate [cytosol]

201. Ammonia transport out via proton antiport (NH4t3pp)
   H+ [periplasm] + Ammonium [cytosol] => H+ [cytosol] + Ammonium [periplasm]
   Genes: BDPDOBOL_00502

202. Nickel transport out via antiport (periplasm) (NI2t4pp)
   H+ [periplasm] + Potassium [periplasm] + Nickel [cytosol] => H+ [cytosol] + Potassium [cytosol] + Nickel [periplasm]
   Genes: BDPDOBOL_01254 or BDPDOBOL_01255

203. NMN permease (periplasm) (NMNPtpp)
   NMN [periplasm] => NMN [cytosol]
   Genes: BDPDOBOL_03840

204. Nitrate transport in via proton symport (periplasm) (NO3t2pp)
   H+ [periplasm] + Nitrate [periplasm] => H+ [cytosol] + Nitrate [cytosol]
   Genes: BDPDOBOL_02092

205. Oxaloacetate transport via proton symport 2 H  periplasm (OAAt2_2pp)
   2 H+ [periplasm] + Oxaloacetate [periplasm] => 2 H+ [cytosol] + Oxaloacetate [cytosol]
   Genes: BDPDOBOL_02836

206. Orotate transport via proton symport (2 H) (periplasm) (OROTt2_2pp)
   2 H+ [periplasm] + Orotate [periplasm] => 2 H+ [cytosol] + Orotate [cytosol]
   Genes: BDPDOBOL_02836

207. Phosphatidate transport via ABC system (n-C12:0, periplasm) (PA120abcpp)
   ATP [cytosol] + H2O [cytosol] + 1,2-didodecanoyl-sn-glycerol 3-phosphate [cytosol] => ADP [cytosol] + H+ [cytosol] + 1,2-didodecanoyl-sn-glycerol 3-phosphate [periplasm] + Phosphate [cytosol]
   Genes: BDPDOBOL_02136 or BDPDOBOL_03102

208. Phosphatidate transport via ABC system (n-C14:0, periplasm) (PA140abcpp)
   ATP [cytosol] + H2O [cytosol] + 1,2-ditetradecanoyl-sn-glycerol 3-phosphate [cytosol] => ADP [cytosol] + H+ [cytosol] + 1,2-ditetradecanoyl-sn-glycerol 3-phosphate [periplasm] + Phosphate [cytosol]
   Genes: BDPDOBOL_02136 or BDPDOBOL_03102

209. Phosphatidate transport via ABC system (n-C14:1, periplasm) (PA141abcpp)
   ATP [cytosol] + H2O [cytosol] + 1,2-ditetradec-7-enoyl-sn-glycerol 3-phosphate [cytosol] => ADP [cytosol] + H+ [cytosol] + 1,2-ditetradec-7-enoyl-sn-glycerol 3-phosphate [periplasm] + Phosphate [cytosol]
   Genes: BDPDOBOL_02136 or BDPDOBOL_03102

210. Phosphatidate transport via ABC system (n-C16:0, periplasm) (PA160abcpp)
   ATP [cytosol] + H2O [cytosol] + 1,2-dihexadecanoyl-sn-glycerol 3-phosphate [cytosol] => ADP [cytosol] + H+ [cytosol] + 1,2-dihexadecanoyl-sn-glycerol 3-phosphate [periplasm] + Phosphate [cytosol]
   Genes: BDPDOBOL_02136 or BDPDOBOL_03102

211. Phosphatidate transport via ABC system (n-C16:1, periplasm) (PA161abcpp)
   ATP [cytosol] + H2O [cytosol] + 1,2-dihexadec-9-enoyl-sn-glycerol 3-phosphate [cytosol] => ADP [cytosol] + H+ [cytosol] + 1,2-dihexadec-9-enoyl-sn-glycerol 3-phosphate [periplasm] + Phosphate [cytosol]
   Genes: BDPDOBOL_02136 or BDPDOBOL_03102

212. Phosphatidate transport via ABC system (n-C18:0, periplasm) (PA180abcpp)
   ATP [cytosol] + H2O [cytosol] + 1,2-dioctadecanoyl-sn-glycerol 3-phosphate [cytosol] => ADP [cytosol] + H+ [cytosol] + 1,2-dioctadecanoyl-sn-glycerol 3-phosphate [periplasm] + Phosphate [cytosol]
   Genes: BDPDOBOL_02136 or BDPDOBOL_03102

213. Phosphatidate transport via ABC system (n-C18:1, periplasm) (PA181abcpp)
   ATP [cytosol] + H2O [cytosol] + 1,2-dioctadec-11-enoyl-sn-glycerol 3-phosphate [cytosol] => ADP [cytosol] + H+ [cytosol] + 1,2-dioctadec-11-enoyl-sn-glycerol 3-phosphate [periplasm] + Phosphate [cytosol]
   Genes: BDPDOBOL_02136 or BDPDOBOL_03102

214. Phosphatidylethanolamine transport via ABC system (n-C12:0, periplasm) (PE120abcpp)
   ATP [cytosol] + H2O [cytosol] + Phosphatidylethanolamine (didodecanoyl, n-C12:0) [cytosol] => ADP [cytosol] + H+ [cytosol] + Phosphatidylethanolamine (didodecanoyl, n-C12:0) [periplasm] + Phosphate [cytosol]
   Genes: BDPDOBOL_02136 or BDPDOBOL_03102

215. Phosphatidylethanolamine transport via ABC system (n-C14:0, periplasm) (PE140abcpp)
   ATP [cytosol] + H2O [cytosol] + Phosphatidylethanolamine (ditetradecanoyl, n-C14:0) [cytosol] => ADP [cytosol] + H+ [cytosol] + Phosphatidylethanolamine (ditetradecanoyl, n-C14:0) [periplasm] + Phosphate [cytosol]
   Genes: BDPDOBOL_02136 or BDPDOBOL_03102

216. Phosphatidylethanolamine transport via ABC system (n-C14:1, periplasm) (PE141abcpp)
   ATP [cytosol] + H2O [cytosol] + Phosphatidylethanolamine (ditetradec-7-enoyl, n-C14:1) [cytosol] => ADP [cytosol] + H+ [cytosol] + Phosphatidylethanolamine (ditetradec-7-enoyl, n-C14:1) [periplasm] + Phosphate [cytosol]
   Genes: BDPDOBOL_02136 or BDPDOBOL_03102

217. Phosphatidylethanolamine transport via ABC system (n-C16:0, periplasm) (PE160abcpp)
   ATP [cytosol] + H2O [cytosol] + Phosphatidylethanolamine (dihexadecanoyl, n-C16:0) [cytosol] => ADP [cytosol] + H+ [cytosol] + Phosphatidylethanolamine (dihexadecanoyl, n-C16:0) [periplasm] + Phosphate [cytosol]
   Genes: BDPDOBOL_02136 or BDPDOBOL_03102

218. Phosphatidylethanolamine transport via ABC system (n-C16:1, periplasm) (PE161abcpp)
   ATP [cytosol] + H2O [cytosol] + Phosphatidylethanolamine (dihexadec-9enoyl, n-C16:1) [cytosol] => ADP [cytosol] + H+ [cytosol] + Phosphatidylethanolamine (dihexadec-9enoyl, n-C16:1) [periplasm] + Phosphate [cytosol]
   Genes: BDPDOBOL_02136 or BDPDOBOL_03102

219. Phosphatidylethanolamine transport via ABC system (n-C18:0, periplasm) (PE180abcpp)
   ATP [cytosol] + H2O [cytosol] + Phosphatidylethanolamine (dioctadecanoyl, n-C18:0) [cytosol] => ADP [cytosol] + H+ [cytosol] + Phosphatidylethanolamine (dioctadecanoyl, n-C18:0) [periplasm] + Phosphate [cytosol]
   Genes: BDPDOBOL_02136 or BDPDOBOL_03102

220. Phosphatidylethanolamine transport via ABC system (n-C18:1, periplasm) (PE181abcpp)
   ATP [cytosol] + H2O [cytosol] + Phosphatidylethanolamine (dioctadec-11-enoyl, n-C18:1) [cytosol] => ADP [cytosol] + H+ [cytosol] + Phosphatidylethanolamine (dioctadec-11-enoyl, n-C18:1) [periplasm] + Phosphate [cytosol]
   Genes: BDPDOBOL_02136 or BDPDOBOL_03102

221. Phosphoenolpyruvate phosphate antiporter periplasm (PEPt6pp)
   Phosphoenolpyruvate [periplasm] + Phosphate [cytosol] => Phosphoenolpyruvate [cytosol] + Phosphate [periplasm]

222. N-Acetyl-D-glucosamine transport via PEP:Pyr PTS  (periplasm) (ACGAptspp)
   N-Acetyl-D-glucosamine [periplasm] + Phosphoenolpyruvate [cytosol] => N-Acetyl-D-glucosamine 6-phosphate [cytosol] + Pyruvate [cytosol]
   Genes: (BDPDOBOL_03331 and BDPDOBOL_03332) or (BDPDOBOL_03332 and BDPDOBOL_04135) or (BDPDOBOL_02460 and BDPDOBOL_03330 and BDPDOBOL_03332) or (BDPDOBOL_02460 and BDPDOBOL_03330 and BDPDOBOL_03331 and BDPDOBOL_03332)

223. N-acetyl-D-mannosamine transport via PTS  (periplasm) (ACMANAptspp)
   N-Acetyl-D-mannosamine [periplasm] + Phosphoenolpyruvate [cytosol] => N-Acetyl-D-mannosamine 6-phosphate [cytosol] + Pyruvate [cytosol]
   Genes: BDPDOBOL_03332 or (BDPDOBOL_00474 and BDPDOBOL_00475 and BDPDOBOL_00476 and BDPDOBOL_03331 and BDPDOBOL_03332)

224. N-acetylmuramate transport via PEP:Pyr PTS (periplasm) (ACMUMptspp)
   N-Acetylmuramate [periplasm] + Phosphoenolpyruvate [cytosol] => N-acetylmuramate 6-phosphate [cytosol] + Pyruvate [cytosol]
   Genes: BDPDOBOL_03330 and BDPDOBOL_03331 and BDPDOBOL_03332

225. Arbutin transport via PEP:Pyr PTS (periplasm) (ARBTptspp)
   Arbutin [periplasm] + Phosphoenolpyruvate [cytosol] => Arbutin 6-phosphate [cytosol] + Pyruvate [cytosol]
   Genes: (BDPDOBOL_00168 and BDPDOBOL_03331 and BDPDOBOL_03332) or (BDPDOBOL_01481 and BDPDOBOL_03331 and BDPDOBOL_03332) or (BDPDOBOL_01482 and BDPDOBOL_03331 and BDPDOBOL_03332)

226. L-ascorbate transport via PEP:Pyr PTS (periplasm) (ASCBptspp)
   L-Ascorbate [periplasm] + Phosphoenolpyruvate [cytosol] => L-ascorbate-6-phosphate [cytosol] + Pyruvate [cytosol]
   Genes: (BDPDOBOL_01890 and BDPDOBOL_01891 and BDPDOBOL_03331 and BDPDOBOL_03332) or (BDPDOBOL_01890 and BDPDOBOL_01891 and BDPDOBOL_01892 and BDPDOBOL_03331 and BDPDOBOL_03332)

227. Cellobiose transport via PEPPyr PTS (CELBpts)
   Cellobiose [extracellular space] + Phosphoenolpyruvate [cytosol] => 6-Phospho-beta-D-glucosyl-(1,4)-D-glucose [cytosol] + Pyruvate [cytosol]
   Genes: BDPDOBOL_04161 or (BDPDOBOL_01967 and BDPDOBOL_04282) or (BDPDOBOL_02732 and BDPDOBOL_04161) or (BDPDOBOL_00994 and BDPDOBOL_01377 and BDPDOBOL_01967) or (BDPDOBOL_00994 and BDPDOBOL_01967 and BDPDOBOL_03294) or (BDPDOBOL_01482 and BDPDOBOL_03331 and BDPDOBOL_03332) or (BDPDOBOL_00994 and BDPDOBOL_01967 and BDPDOBOL_02735 and BDPDOBOL_03294) or (BDPDOBOL_02365 and BDPDOBOL_02366 and BDPDOBOL_02367 and BDPDOBOL_03331 and BDPDOBOL_03332)

228. Chitobiose transport via PEP:Pyr PTS (periplasm) (CHTBSptspp)
   N,N'-diacetylchitobiose [periplasm] + Phosphoenolpyruvate [cytosol] => Diacetylchitobiose-6-phosphate [cytosol] + Pyruvate [cytosol]
   Genes: BDPDOBOL_03331 or (BDPDOBOL_02365 and BDPDOBOL_02366 and BDPDOBOL_02367 and BDPDOBOL_03331 and BDPDOBOL_03332)

229. Fructose transport via PEP:Pyr PTS (f6p generating) (periplasm) (FRUpts2pp)
   D-Fructose [periplasm] + Phosphoenolpyruvate [cytosol] => D-Fructose 6-phosphate [cytosol] + Pyruvate [cytosol]
   Genes: BDPDOBOL_03332 or (BDPDOBOL_00474 and BDPDOBOL_00475 and BDPDOBOL_00476 and BDPDOBOL_03331 and BDPDOBOL_03332)

230. D-fructose transport via PEP:Pyr PTS (periplasm) (FRUptspp)
   D-Fructose [periplasm] + Phosphoenolpyruvate [cytosol] => D-Fructose 1-phosphate [cytosol] + Pyruvate [cytosol]
   Genes: BDPDOBOL_01390 or BDPDOBOL_03332 or (BDPDOBOL_00145 and BDPDOBOL_00147 and BDPDOBOL_03331 and BDPDOBOL_03332)

231. Galactitol transport via PEP:Pyr PTS (periplasm) (GALTptspp)
   Galactitol [periplasm] + Phosphoenolpyruvate [cytosol] => Galactitol 1-phosphate [cytosol] + Pyruvate [cytosol]
   Genes: BDPDOBOL_03331 and BDPDOBOL_03332

232. D-glucosamine transport via PEP:Pyr PTS (periplasm) (GAMptspp)
   D-Glucosamine [periplasm] + Phosphoenolpyruvate [cytosol] => D-Glucosamine 6-phosphate [cytosol] + Pyruvate [cytosol]
   Genes: BDPDOBOL_03332 or (BDPDOBOL_00474 and BDPDOBOL_00475 and BDPDOBOL_00476 and BDPDOBOL_03331 and BDPDOBOL_03332)

233. D-glucose transport via PEP:Pyr PTS (periplasm) (GLCptspp)
   D-Glucose [periplasm] + Phosphoenolpyruvate [cytosol] => D-Glucose 6-phosphate [cytosol] + Pyruvate [cytosol]
   Genes: BDPDOBOL_03332 or (BDPDOBOL_03330 and BDPDOBOL_03332) or (BDPDOBOL_02460 and BDPDOBOL_03330 and BDPDOBOL_03332) or (BDPDOBOL_03330 and BDPDOBOL_03331 and BDPDOBOL_03332) or (BDPDOBOL_02460 and BDPDOBOL_03330 and BDPDOBOL_03331 and BDPDOBOL_03332) or (BDPDOBOL_03330 and BDPDOBOL_03331 and BDPDOBOL_03332 and BDPDOBOL_03828) or (BDPDOBOL_00474 and BDPDOBOL_00475 and BDPDOBOL_00476 and BDPDOBOL_03331 and BDPDOBOL_03332)

234. Maltose transport via PEP:Pyr PTS (periplasm) (MALTptspp)
   Maltose [periplasm] + Phosphoenolpyruvate [cytosol] => Maltose 6'-phosphate [cytosol] + Pyruvate [cytosol]
   Genes: (BDPDOBOL_03330 and BDPDOBOL_03332) or (BDPDOBOL_03330 and BDPDOBOL_03331 and BDPDOBOL_03332) or (BDPDOBOL_03330 and BDPDOBOL_03331 and BDPDOBOL_03332 and BDPDOBOL_03828)

235. 2-O-alpha-mannosyl-D-glycerate transport via PEP:Pyr PTS (periplasm) (MANGLYCptspp)
   2(alpha-D-Mannosyl)-D-glycerate [periplasm] + Phosphoenolpyruvate [cytosol] => 2(alpha-D-Mannosyl-6-phosphate)-D-glycerate [cytosol] + Pyruvate [cytosol]
   Genes: BDPDOBOL_03331 and BDPDOBOL_03332 and BDPDOBOL_04097

236. D-mannose transport via PEP:Pyr PTS (periplasm) (MANptspp)
   D-Mannose [periplasm] + Phosphoenolpyruvate [cytosol] => D-Mannose 6-phosphate [cytosol] + Pyruvate [cytosol]
   Genes: BDPDOBOL_03332 or (BDPDOBOL_00474 and BDPDOBOL_00475 and BDPDOBOL_00476 and BDPDOBOL_03331 and BDPDOBOL_03332)

237. Mannitol transport via PEP:Pyr PTS (periplasm) (MNLptspp)
   D-Mannitol [periplasm] + Phosphoenolpyruvate [cytosol] => D-Mannitol 1-phosphate [cytosol] + Pyruvate [cytosol]
   Genes: BDPDOBOL_03332 or (BDPDOBOL_00057 and BDPDOBOL_03331 and BDPDOBOL_03332) or (BDPDOBOL_02637 and BDPDOBOL_03331 and BDPDOBOL_03332) or (BDPDOBOL_01494 and BDPDOBOL_01496 and BDPDOBOL_03331 and BDPDOBOL_03332 and BDPDOBOL_03625)

238. D-sorbitol transport via PEP:Pyr PTS (periplasm) (SBTptspp)
   Phosphoenolpyruvate [cytosol] + D-Sorbitol [periplasm] => Pyruvate [cytosol] + D-Sorbitol 6-phosphate [cytosol]
   Genes: (BDPDOBOL_01494 and BDPDOBOL_01496 and BDPDOBOL_03331 and BDPDOBOL_03332 and BDPDOBOL_03625) or (BDPDOBOL_01496 and BDPDOBOL_03331 and BDPDOBOL_03332 and BDPDOBOL_03625 and BDPDOBOL_03626)

239. Sucrose transport via PEP:Pyr  (periplasm) (SUCptspp)
   Phosphoenolpyruvate [cytosol] + Sucrose [periplasm] => Pyruvate [cytosol] + Sucrose 6-phosphate [cytosol]
   Genes: BDPDOBOL_03330 and BDPDOBOL_03331 and BDPDOBOL_03332

240. D Tagatose transport via PEPPyr PTS periplasm (TAGptspp)
   Phosphoenolpyruvate [cytosol] + D-Tagatose [periplasm] => Pyruvate [cytosol] + D-Tagatose-1-phosphate [cytosol]
   Genes: BDPDOBOL_03331

241. Trehalose transport via PEP:Pyr PTS (periplasm) (TREptspp), EC 2.7.1.69
   Phosphoenolpyruvate [cytosol] + Trehalose [periplasm] => Pyruvate [cytosol] + Alpha,alpha'-Trehalose 6-phosphate [cytosol]
   Genes: BDPDOBOL_02757 or (BDPDOBOL_01821 and BDPDOBOL_03330 and BDPDOBOL_03332) or (BDPDOBOL_03330 and BDPDOBOL_03331 and BDPDOBOL_03332) or (BDPDOBOL_01821 and BDPDOBOL_03330 and BDPDOBOL_03331 and BDPDOBOL_03332)

242. Phosphatidylglycerol transport via ABC system (n-C12:0, periplasm) (PG120abcpp)
   ATP [cytosol] + H2O [cytosol] + Phosphatidylglycerol (didodecanoyl, n-C12:0) [cytosol] => ADP [cytosol] + H+ [cytosol] + Phosphatidylglycerol (didodecanoyl, n-C12:0) [periplasm] + Phosphate [cytosol]
   Genes: BDPDOBOL_02136 or BDPDOBOL_03102

243. Phosphatidylglycerol transport via ABC system (n-C14:0, periplasm) (PG140abcpp)
   ATP [cytosol] + H2O [cytosol] + Phosphatidylglycerol (ditetradecanoyl, n-C14:0) [cytosol] => ADP [cytosol] + H+ [cytosol] + Phosphatidylglycerol (ditetradecanoyl, n-C14:0) [periplasm] + Phosphate [cytosol]
   Genes: BDPDOBOL_02136 or BDPDOBOL_03102

244. Phosphatidylglycerol transport via ABC system (n-C14:1, periplasm) (PG141abcpp)
   ATP [cytosol] + H2O [cytosol] + Phosphatidylglycerol (ditetradec-7-enoyl, n-C14:1) [cytosol] => ADP [cytosol] + H+ [cytosol] + Phosphatidylglycerol (ditetradec-7-enoyl, n-C14:1) [periplasm] + Phosphate [cytosol]
   Genes: BDPDOBOL_02136 or BDPDOBOL_03102

245. Phosphatidylglycerol transport via ABC system (n-C16:0, periplasm) (PG160abcpp)
   ATP [cytosol] + H2O [cytosol] + Phosphatidylglycerol (dihexadecanoyl, n-C16:0) [cytosol] => ADP [cytosol] + H+ [cytosol] + Phosphatidylglycerol (dihexadecanoyl, n-C16:0) [periplasm] + Phosphate [cytosol]
   Genes: BDPDOBOL_02136 or BDPDOBOL_03102

246. Phosphatidylglycerol transport via ABC system (n-C16:1, periplasm) (PG161abcpp)
   ATP [cytosol] + H2O [cytosol] + Phosphatidylglycerol (dihexadec-9-enoyl, n-C16:1) [cytosol] => ADP [cytosol] + H+ [cytosol] + Phosphatidylglycerol (dihexadec-9-enoyl, n-C16:1) [periplasm] + Phosphate [cytosol]
   Genes: BDPDOBOL_02136 or BDPDOBOL_03102

247. Phosphatidylglycerol transport via ABC system (n-C18:0, periplasm) (PG180abcpp)
   ATP [cytosol] + H2O [cytosol] + Phosphatidylglycerol (dioctadecanoyl, n-C18:0) [cytosol] => ADP [cytosol] + H+ [cytosol] + Phosphatidylglycerol (dioctadecanoyl, n-C18:0) [periplasm] + Phosphate [cytosol]
   Genes: BDPDOBOL_02136 or BDPDOBOL_03102

248. Phosphatidylglycerol transport via ABC system (n-C18:1, periplasm) (PG181abcpp)
   ATP [cytosol] + H2O [cytosol] + Phosphatidylglycerol (dioctadec-11-enoyl, n-C18:1) [cytosol] => ADP [cytosol] + H+ [cytosol] + Phosphatidylglycerol (dioctadec-11-enoyl, n-C18:1) [periplasm] + Phosphate [cytosol]
   Genes: BDPDOBOL_02136 or BDPDOBOL_03102

249. Phosphatidylglycerophosphate transport via ABC system (n-C12:0, periplasm) (PGP120abcpp)
   ATP [cytosol] + H2O [cytosol] + Phosphatidylglycerophosphate (didodecanoyl, n-C12:0) [cytosol] => ADP [cytosol] + H+ [cytosol] + Phosphatidylglycerophosphate (didodecanoyl, n-C12:0) [periplasm] + Phosphate [cytosol]
   Genes: BDPDOBOL_02136 or BDPDOBOL_03102

250. Phosphatidylglycerophosphate transport via ABC system (n-C14:0, periplasm) (PGP140abcpp)
   ATP [cytosol] + H2O [cytosol] + Phosphatidylglycerophosphate (ditetradecanoyl, n-C14:0) [cytosol] => ADP [cytosol] + H+ [cytosol] + Phosphatidylglycerophosphate (ditetradecanoyl, n-C14:0) [periplasm] + Phosphate [cytosol]
   Genes: BDPDOBOL_02136 or BDPDOBOL_03102

251. Phosphatidylglycerophosphate transport via ABC system (n-C14:1, periplasm) (PGP141abcpp)
   ATP [cytosol] + H2O [cytosol] + Phosphatidylglycerophosphate (ditetradec-7-enoyl, n-C14:1) [cytosol] => ADP [cytosol] + H+ [cytosol] + Phosphatidylglycerophosphate (ditetradec-7-enoyl, n-C14:1) [periplasm] + Phosphate [cytosol]
   Genes: BDPDOBOL_02136 or BDPDOBOL_03102

252. Phosphatidylglycerophosphate transport via ABC system (n-C16:0, periplasm) (PGP160abcpp)
   ATP [cytosol] + H2O [cytosol] + Phosphatidylglycerophosphate (dihexadecanoyl, n-C16:0) [cytosol] => ADP [cytosol] + H+ [cytosol] + Phosphatidylglycerophosphate (dihexadecanoyl, n-C16:0) [periplasm] + Phosphate [cytosol]
   Genes: BDPDOBOL_02136 or BDPDOBOL_03102

253. Phosphatidylglycerophosphate transport via ABC system (n-C16:1, periplasm) (PGP161abcpp)
   ATP [cytosol] + H2O [cytosol] + Phosphatidylglycerophosphate (dihexadec-9-enoyl, n-C16:1) [cytosol] => ADP [cytosol] + H+ [cytosol] + Phosphatidylglycerophosphate (dihexadec-9-enoyl, n-C16:1) [periplasm] + Phosphate [cytosol]
   Genes: BDPDOBOL_02136 or BDPDOBOL_03102